YT_bin_37_pep (JianfengLiu1/Biohydrogen_GEMs_iMeta): Murein Biosynthesis
Organism: an organism or community that the file does not name
8 reactions and 3 genes.
The model file names no subsystems; reactions are grouped by the subsystem or pathway that their identifiers have in BiGG, VMH, KEGG or MetaCyc, so a group may be only a fragment of its pathway.

reaction | equation | compartment | EC | gene rule | PMID
Murein D,D-carboxypeptidase (murein5p3p) (periplasm) | H2O + Two linked disacharide pentapeptide and tripeptide murein units (uncrosslinked, middle of chain) => D-Alanine + Two linked disacharide tetrapeptide and tripeptide murein units (uncrosslinked, middle of chain) | periplasm | 3.4.16.4 | YT_bin_37_GM001123 | -
Murein polymerizing transglycosylase | 2 Undecaprenyl-diphospho-N-acetylmuramoyl-(N-acetylglucosamine)-L-ala-D-glu-meso-2,6-diaminopimeloyl-D-ala-D-ala [cytosol] => 2 H+ [cytosol] + Two linked disacharide pentapeptide murein units (uncrosslinked, middle of chain) [periplasm] + 2 Undecaprenyl diphosphate [cytosol] | several | - | YT_bin_37_GM000663 | -
Murein crosslinking transpeptidase 1A:(A2pm->D-ala) (periplasm) | Two linked disacharide pentapeptide murein units (uncrosslinked, middle of chain) => D-Alanine + Two disacharide linked murein units, pentapeptide crosslinked tetrapeptide (A2pm->D-ala) (middle of chain) | periplasm | - | YT_bin_37_GM001103 | -
Murein D,D-carboxypeptidase (murein5px4p) (periplasm) | H2O + Two disacharide linked murein units, pentapeptide crosslinked tetrapeptide (A2pm->D-ala) (middle of chain) => D-Alanine + Two disacharide linked murein units, tetrapeptide corsslinked tetrapeptide (A2pm->D-ala) (middle of chain) | periplasm | 3.4.16.4 | YT_bin_37_GM001123 | -
Murein crosslinking transpeptidase 1B:(A2pm->A2pm) (periplasm) | Two linked disacharide pentapeptide murein units (uncrosslinked, middle of chain) => D-Alanyl-D-alanine + Two disacharide linked murein units, pentapeptide corsslinked tripeptide (A2pm->A2pm) (middle of chain) | periplasm | - | YT_bin_37_GM001103 | -
Murein D,D-carboxypeptidase (murein5p5p) (periplasm) | H2O + Two linked disacharide pentapeptide murein units (uncrosslinked, middle of chain) => D-Alanine + Two linked disacharide pentapeptide and tetrapeptide murein units (uncrosslinked, middle of chain) | periplasm | 3.4.16.4 | YT_bin_37_GM001123 | -
Murein D,D-carboxypeptidase (murein5p4p) (periplasm) | H2O + Two linked disacharide pentapeptide and tetrapeptide murein units (uncrosslinked, middle of chain) => D-Alanine + Two linked disacharide tetrapeptide murein units (uncrosslinked, middle of chain) | periplasm | 3.4.16.4 | YT_bin_37_GM001123 | -
Murein L,D-carboxypeptidase (murein4p4p) (periplasm) | H2O + Two linked disacharide tetrapeptide murein units (uncrosslinked, middle of chain) => D-Alanine + Two linked disacharide tetrapeptide and tripeptide murein units (uncrosslinked, middle of chain) | periplasm | 3.4.17.13 | - | -

Genes: YT_bin_37_GM001103, YT_bin_37_GM001123, YT_bin_37_GM000663